A KEGG organism pathway
Organism: Methanobacterium sp. MZ-A1 (Prokaryotes > Archaea > Methanobacteriota > Methanobacterium)
Derived from the reference map by orthology, which does not show that the pathway is active here.

Reactions:
  Nitrogen => Ammonia. 16 ATP + Nitrogen + 8 Reduced ferredoxin + 8 H+ + 16 H2O <=> 16 Orthophosphate + 16 ADP + 8 Oxidized ferredoxin + 2 Ammonia + Hydrogen (R05185, EC 1.18.6.1). Catalysed by nitrogenase molybdenum-iron protein alpha chain: BK008_06045; nitrogenase iron protein NifH: BK008_06060; nitrogenase molybdenum-iron protein beta chain: BK008_06040.
  Ammonia => L-Glutamine. ATP + L-Glutamate + Ammonia <=> ADP + Orthophosphate + L-Glutamine (R00253, EC 6.3.1.2). Catalysed by glutamine synthetase: BK008_06155, BK008_08700, BK008_09860.
  L-Glutamate <=> Ammonia. L-Glutamate + NADP+ + H2O <=> 2-Oxoglutarate + Ammonia + NADPH + H+ (R00248, EC 1.4.1.4). Catalysed by glutamate dehydrogenase (NADP+): BK008_11010.
  CO2 => HCO3-. HCO3- + H+ <=> CO2 + H2O (R10092, EC 4.2.1.1). Catalysed by carbonic anhydrase: BK008_05860.
  Hydroxylamine => Ammonia. Ammonia + NAD+ + H2O <=> Hydroxylamine + NADH + H+ (R00143, EC 1.7.99.1). Catalysed by hydroxylamine reductase: BK008_06355.

Name of this pathway: Nitrogen metabolism - Methanobacterium sp. MZ-A1
KEGG pathway metn00910
Class: Metabolism > Energy metabolism

The biological process of the nitrogen cycle is a complex interplay among different microorganisms catalyzing different reactions, where nitrogen is found in various oxidation states ranging from +5 in nitrate to -3 in ammonia. The core nitrogen cycle involves four reduction pathways and two oxidation pathways. Nitrogen fixation is the process of reducing atmospheric molecular nitrogen to ammonia, a biologically useful reduced form incorporated into amino acids and other vital compounds. The ability of fixing atmospheric nitrogen by the nitrogenase enzyme complex is present in restricted prokaryotes (diazotrophs). The other reduction pathways are assimilatory nitrate reduction and dissimilatory nitrate reduction both for conversion to ammonia, and denitrification. Denitrification is a respiration in which nitrate or nitrite is reduced as a terminal electron acceptor under low oxygen or anoxic conditions, producing gaseous nitrogen compounds (N2, NO and N2O) to the atmosphere. The two oxidation pathways are nitrification and anaerobic ammonium oxidation (anammox). Nitrification is the oxidation of ammonia (NH3) with oxygen into nitrite followed by the oxidation of nitrite into nitrate. The first step is performed by ammonia-oxidizing microorganisms (e.g., Nitrosomonas and Nitrosococcus) and the second step by nitrite-oxidizing microorganisms (e.g., Nitrobacter). Anammox is a biochemical process of oxidizing ammonium (NH4+) into dinitrogen gas (N2) using nitrite as an electron acceptor. It occurs in the anammoxosome, a membrane bound compartment inside the cytoplasm, of anammox bacteria (e.g., Planctomycetes).

Modules complete in this genome:
  Nitrogen fixation, nitrogen => ammonia (M00175)
